# De Novo Triacylglycerol Biosynthesis TG(20:0/18:1(11Z)/24:1(15Z)) (SMP0019077, PW019952)

Organism: Homo sapiens
Category: Metabolite Pathway / Metabolic

## Description
A triglyceride (TG, triacylglycerol, TAG, or triacylglyceride) is an ester derived from glycerol and three fatty acids. Triglycerides are the main constituents of body fat in humans and other animals, as well as vegetable fat. They are also present in the blood to enable the bidirectional transference of adipose fat and blood glucose from the liver, and are a major component of human skin oils. (Wikipedia) De novo biosynthesis of triglycerides is also known as the phosphatidic acid pathway, and it is mainly associated with the liver and adipose tissue. All membrane-localized enzymes are coloured dark green in the image. First, dihydroxyacetone phosphate (or glycerone phosphate) from glycolysis is used by the cytosolic enzyme glycerol-3-phosphate dehydrogenase [NAD(+)] to synthesize sn-glycerol 3-phosphate. Second, the mitochondrial outer membrane enzyme glycerol-3-phosphate acyltransferase esterifies an acyl-group to the sn-1 position of sn-glycerol 3-phosphate to form 1-acyl-sn-glycerol 3-phosphate (lysophosphatidic acid or LPA). The next three steps are localized to the endoplasmic reticulum membrane. The enzyme 1-acyl-sn-glycerol-3-phosphate acyltransferase converts LPA into phosphatidic acid (1,2-diacyl-sn-glycerol 3-phosphate) by esterifying an acyl-group to the sn-2 position of the glycerol backbone. Next, magnesium-dependent phosphatidate phosphatase catalyzes the conversion of phosphatidic acid into diacylglycerol. Last, the enzyme diacylglycerol O-acyltransferase synthesizes triacylglycerol from diacylglycerol and a fatty acyl-CoA.

## Proteins
Glycerol-3-phosphate acyltransferase 1, mitochondrial (GPAM, Q9HCL2); Glycerol-3-phosphate dehydrogenase [NAD(+)], cytoplasmic (GPD1, P21695); 1-acyl-sn-glycerol-3-phosphate acyltransferase alpha (AGPAT1, Q99943); Diacylglycerol O-acyltransferase 1 (DGAT1, O75907); Phosphatidate phosphatase LPIN1 (LPIN1, Q14693)

## Metabolites
Coenzyme A; DG(20:0/18:1(11Z)/0:0); Dihydroxyacetone phosphate; Eicosanoyl-CoA; Glycerol 3-phosphate; Hydrogen Ion; LPA(20:0/0:0); NAD; NADH; Nervonoyl-CoA; PA(20:0/18:1(11Z)); Phosphate; TG(20:0/18:1(11Z)/24:1(15Z)); Water; cis-Vaccenoyl-CoA

## Reactions
1. NADH + Dihydroxyacetone phosphate + Hydrogen Ion => NAD + Glycerol 3-phosphate; enzyme: Glycerol-3-phosphate dehydrogenase [NAD(+)], cytoplasmic (GPD1)
2. Eicosanoyl-CoA + Glycerol 3-phosphate => Coenzyme A + LPA(20:0/0:0); enzyme: Glycerol-3-phosphate acyltransferase 1, mitochondrial (GPAM)
3. LPA(20:0/0:0) + cis-Vaccenoyl-CoA => Coenzyme A + PA(20:0/18:1(11Z)); enzyme: 1-acyl-sn-glycerol-3-phosphate acyltransferase alpha (AGPAT1)
4. PA(20:0/18:1(11Z)) + Water => DG(20:0/18:1(11Z)/0:0) + Phosphate; enzyme: Phosphatidate phosphatase LPIN1 (LPIN1)
5. Nervonoyl-CoA + DG(20:0/18:1(11Z)/0:0) => Coenzyme A + TG(20:0/18:1(11Z)/24:1(15Z)); enzyme: Diacylglycerol O-acyltransferase 1 (DGAT1)

## Linked pathways
Glycolysis via Dihydroxyacetone phosphate

## References
PMID 18238778, PMID 21873652, PMID 16214399, PMID 8944226, PMID 24549054, PMID 7772607, PMID 14702039, PMID 17974005